One subsystem of model (SysBioInra/RBApy), a genome-scale metabolic model of Arabidopsis thaliana: 10 reactions and 32 genes.

- UTP_c + D-Glucose 1-phosphate → Pyrophosphate_c + UDP-glucose in the cytosol. UDP-glucose pyrophosphorylase (EC 2.7.7.9), encoded by UGP2 [AT5G17310].
- UDP-glucose + H2O_c + 2 NAD+ → UDP-glucuronate + 2 NADH + H+_c in the cytosol. UDP-glucose 6-dehydrogenase, putative (EC 1.1.1.22), encoded by UGD1 [AT1G26570] or UGD2 [AT3G29360] or UGD3 [AT5G15490] or UDG4 [AT5G39320].
- D-Ribulose 5-phosphate ⇌ D-Xylulose 5-phosphate in the cytosol. ribulose-phosphate 3-epimerase, cytosolic, putative / pentose-5-phosphate 3-epimerase, putative (EC 5.1.3.1), encoded by AT1G63290 or AT3G01850 or RPE [AT5G61410].
- ATP_c + D-Xylulose ⇌ ADP_c + D-Xylulose 5-phosphate in the cytosol. xylose isomerase family protein (EC 2.7.1.17), encoded by XK-2 [AT5G49650].
- D-Ribulose 5-phosphate ⇌ D-Xylulose 5-phosphate in the plastid. ribulose-phosphate 3-epimerase, cytosolic, putative / pentose-5-phosphate 3-epimerase, putative (EC 5.1.3.1), encoded by AT1G63290 or AT3G01850 or RPE [AT5G61410].
- Pectin + H2O_c → Methanol + Pectate in the cytosol. pectinesterase family protein (EC 3.1.1.11), encoded by AT1G11590 or PME2 [AT1G53830] or AT2G45220 or VGDH1 [AT2G47030] or AT3G43270 or AT5G04970 or AT5G19730 or AT5G49180.
- Pectate + H2O_c → 4-(4-Deoxy-beta-D-gluc-4-enuronosyl)-D-galacturonate + Pectate in the cytosol. polygalacturonase, putative / pectinase, putative (EC 3.2.1.15), encoded by AT3G15720 or AT3G59850 or AT5G14650 or AT5G17200.
- Pectate + H2O_c → 4-(4-Deoxy-alpha-D-gluc-4-enuronosyl)-D-galacturonate + Pectate in the cytosol. pectate lyase family protein (EC 4.2.2.2), encoded by AT1G30350 or AT3G09540 or AT3G24670 or AT3G27400 or AT3G55140 or AT4G13710 or AT5G09280 or AT5G55720.
- D-Xylose_c ⇌ D-Xylulose in the cytosol. xylulose kinase, putative (EC 5.3.1.5), encoded by AT5G57655.
- Digalacturonate + H2O_c → 2 D-Galacturonate in the cytosol. PGA4 (POLYGALACTURONASE 4); polygalacturonase (EC 3.2.1.67), encoded by PGA4 [AT1G02790] or AT3G07850.

Genes: UGD1, UGD2, UGD3, UDG4, UGP2, AT1G63290, AT3G01850, RPE, AT3G15720, AT3G59850, AT5G14650, AT5G17200, AT1G30350, AT3G09540, AT3G24670, AT3G27400, AT3G55140, AT4G13710, AT5G09280, AT5G55720, AT1G11590, PME2, AT2G45220, VGDH1, AT3G43270, AT5G04970, AT5G19730, AT5G49180, AT5G57655, XK-2, PGA4, AT3G07850

Subsystem: Pentose and glucuronate interconversions